Path2Models BMID000000141469: Carbon fixation pathways in prokaryotes
Organism: Streptococcus mutans serotype c (strain ATCC 700610 / UA159)
21 reactions and 42 genes.
The model assigns no subsystems; reactions are grouped by the KEGG pathway of their KEGG reaction, so a group may be only a fragment of its pathway. Arrows are two-way because the pipeline did not curate directions.

1. isocitrate hydro-lyase (cis-aconitate-forming), EC 4.2.1.3
   H2O + cis-aconitate(3-) <-> isocitrate(3-)  (intracellular)
   Genes: SMU_670
   KEGG R01900

2. Isocitrate:NADP+ oxidoreductase (decarboxylating), EC 1.1.1.42
   CO(2) + 2-oxoglutarate + NADPH <-> NADP(+) + isocitrate(3-)  (intracellular)
   Genes: SMU_672
   KEGG R00267

3. 5,10-methylenetetrahydrofolate:NADP+ oxidoreductase, EC 1.5.1.5
   (6R)-5,10-methylenetetrahydrofolate + NADP(+) <-> (6R)-5,10-methenyltetrahydrofolate + NADPH  (intracellular)
   Genes: SMU_572 or MetaCyc_GC7Z_563_MONOMER
   KEGG R01220

4. 5,10-Methenyltetrahydrofolate 5-hydrolase (decyclizing), EC 3.5.4.9, 6.3.4.3
   H2O + (6R)-5,10-methenyltetrahydrofolate <-> H(+) + 10-formyltetrahydrofolate(2-)  (intracellular)
   Genes: SMU_572 or MetaCyc_GC7Z_563_MONOMER
   KEGG R01655

5. Formate:tetrahydrofolate ligase (ADP-forming), EC 3.5.4.9, 6.3.4.3
   ATP + formate + (6S)-5,6,7,8-tetrahydrofolate <-> 10-formyltetrahydrofolate(2-) + ADP + phosphate  (intracellular)
   Genes: SMU_1073 or SMU_35 or SMU_37 or MetaCyc_GC7Z_1021_MONOMER
   KEGG R00943

6. citrate hydro-lyase (cis-aconitate-forming), EC 4.2.1.3, 4.2.1.4
   H2O + cis-aconitate(3-) <-> citrate  (intracellular)
   Genes: SMU_670 or MetaCyc_GC7Z_654_MONOMER
   KEGG R01325

7. acetyl-CoA:oxaloacetate C-acetyltransferase [(pro-S)-carboxymethyl-forming, ADP-phosphorylating], EC 2.3.3.8, 4.1.3.6
   CoA + citrate + ATP <-> acetyl-CoA(4-) + oxaloacetate + ADP + phosphate  (intracellular)
   Genes: SMU_671 or SMU_1019 or SMU_1020 or SMU_1021
   KEGG R00352

8. acetyl-CoA:phosphate acetyltransferase, EC 2.3.1.8
   CoA + acetyl phosphate(2-) <-> acetyl-CoA(4-) + phosphate  (intracellular)
   Genes: SMU_1043c or MetaCyc_GC7Z_992_MONOMER
   KEGG R00230

9. Acetyl-CoA:carbon-dioxide ligase (ADP-forming), EC 6.4.1.2
   H(+) + malonyl-CoA(5-) + ADP + phosphate <-> acetyl-CoA(4-) + ATP + bicarbonate  (intracellular)
   Genes: SMU_1734 or SMU_1735 or SMU_1736 or SMU_1738
   KEGG R00742

10. Pyruvate:carbon-dioxide ligase (ADP-forming), EC 6.4.1.1
   pyruvate + ATP + bicarbonate <-> H(+) + oxaloacetate + ADP + phosphate  (intracellular)
   Genes: SMU_1017 or SMU_1023
   KEGG R00344

11. phosphate:oxaloacetate carboxy-lyase (adding phosphate;phosphoenolpyruvate-forming), EC 4.1.1.31
   H(+) + oxaloacetate + phosphate <-> CO(2) + H2O + phosphoenolpyruvate  (intracellular)
   Genes: SMU_712 or SMU_1389
   KEGG R00345

12. pyruvate:ferredoxin 2-oxidoreductase (CoA-acetylating), EC 1.2.7.-, 1.2.7.1
   H(+) + CO(2) + reduced ferredoxin + acetyl-CoA(4-) <-> CoA + oxidized ferredoxin + pyruvate  (intracellular)
   Genes: SMU_127 or SMU_128 or SMU_129 or SMU_130 or SMU_1421 or SMU_1422 or SMU_1423 or SMU_1424 or SMU_402 or SMU_493
   KEGG R01196

13. 2-oxoglutarate:ferredoxin oxidoreductase (decarboxylating), EC 1.2.7.3
   2 H(+) + CO(2) + 2 reduced ferredoxin + succinyl-CoA(5-) <-> CoA + 2 oxidized ferredoxin + 2-oxoglutarate  (intracellular)
   Genes: SMU_130 or SMU_1424
   KEGG R01197

14. ATP:pyruvate,water phosphotransferase, EC 2.7.9.2
   H2O + pyruvate + ATP <-> 2 H(+) + AMP + phosphoenolpyruvate + phosphate  (intracellular)
   Genes: SMU_1190
   KEGG R00199

15. (S)-malate:NAD+ oxidoreductase, EC 1.1.1.299, 1.1.1.37, 1.1.1.38
   H(+) + NADH(2-) + oxaloacetate <-> NAD(+) + (S)-malate  (intracellular)
   Genes: MetaCyc_GC7Z_1058_MONOMER
   KEGG R00342

16. (S)-malate hydro-lyase (fumarate-forming), EC 4.2.1.2
   H2O + fumarate(2-) <-> (S)-malate  (intracellular)
   KEGG R01082

17. 5-methyltetrahydrofolate:NAD+ oxidoreductase, EC 1.5.1.20
   H(+) + NADH(2-) + (6R)-5,10-methylenetetrahydrofolate <-> 5-methyltetrahydrofolate(2-) + NAD(+)  (intracellular)
   Genes: MetaCyc_GC7Z_839_MONOMER
   KEGG R07168

18. (3S)-3-carboxy-3-hydroxypropanoyl-CoA glyoxylate-lyase (acetyl-CoA-forming), EC 4.1.3.24
   acetyl-CoA(4-) + glyoxylate <-> (S)-malyl-CoA  (intracellular)
   Genes: MetaCyc_GC7Z_970_MONOMER
   KEGG R00473

19. ATP:acetate phosphotransferase, EC 2.7.2.1, 2.7.2.15
   acetyl phosphate(2-) + ADP <-> acetate + ATP  (intracellular)
   Genes: SMU_1978 or MetaCyc_GC7Z_1230_MONOMER or MetaCyc_GC7Z_1862_MONOMER
   KEGG R00315

20. Succinate:(acceptor) oxidoreductase, EC 1.3.5.1, 1.3.99.1
   H(+) + succinate(2-) + FAD <-> H(+) + FADH2 + fumarate(2-)  (intracellular)
   Genes: SMU_180
   KEGG R00408

21. (S)-3-Hydroxybutanoyl-CoA hydro-lyase, EC 4.2.1.-, 4.2.1.116, 4.2.1.17, 4.2.1.55
   H2O + crotonoyl-CoA(4-) <-> (S)-3-hydroxybutanoyl-CoA(4-)  (intracellular)
   Genes: MetaCyc_GC7Z_1634_MONOMER
   KEGG R03026

Genes: SMU_670, MetaCyc_GC7Z_654_MONOMER, SMU_1043c, MetaCyc_GC7Z_992_MONOMER, SMU_1978, MetaCyc_GC7Z_1230_MONOMER, MetaCyc_GC7Z_1862_MONOMER, SMU_672, SMU_712, SMU_1389, SMU_1734, SMU_1735, SMU_1736, SMU_1738, SMU_180, SMU_572, MetaCyc_GC7Z_563_MONOMER, SMU_1073, SMU_35, SMU_37, MetaCyc_GC7Z_1021_MONOMER, SMU_127, SMU_128, SMU_129, SMU_130, SMU_1421, SMU_1422, SMU_1423, SMU_1424, SMU_402, SMU_493, SMU_671, SMU_1019, SMU_1020, SMU_1021, SMU_1017, SMU_1023, SMU_1190, MetaCyc_GC7Z_1058_MONOMER, MetaCyc_GC7Z_970_MONOMER, MetaCyc_GC7Z_1634_MONOMER, MetaCyc_GC7Z_839_MONOMER